SRR9220387.asm1 (Gibbons-Lab/2021_microbiome_course_data): Phosphonate and phosphinate metabolism
Organism: an organism or community that the file does not name
3 reactions and 1 gene.
The model file names no subsystems; reactions are grouped by the subsystem or pathway that their identifiers have in BiGG, VMH, KEGG or MetaCyc, so a group may be only a fragment of its pathway.

1. 2 aminoethylphosphonate pyruvate transaminase
   2-Aminoethylphosphonate + Pyruvate <-> L-Alanine + Phosphonoacetaldehyde + H+  (cytosol)

2. Phosphonoaldehyde dehydrogenase   NADH
   Nicotinamide adenine dinucleotide - reduced + O2 + Phosphonoacetaldehyde <-> H2O + Nicotinamide adenine dinucleotide + Phosphonoacetate  (cytosol)

3. Phosphonoacetate hydrolase
   H2O + Phosphonoacetate -> Acetate + Phosphate  (cytosol)
   Genes: k141_148_35